Citric acid cycle in Selenomonas ruminantium AC2024
Subsystem of AGORA 1.03 Selenomonas ruminantium AC2024, a genome-scale metabolic model of Selenomonas ruminantium AC2024. It holds 13 reactions and 17 genes.

1. Oxaloacetate synthase, reversible
   Citrate + CoA + H+ <-> Acetyl-CoA + H2O + Oxaloacetate  (cytosol)
   Genes: g.242786.CDS.1086

2. Malate Dehydrogenase, EC 1.1.1.299, 1.1.1.37
   (S)-malate(2-) + NAD+ <-> H+ + NADH + Oxaloacetate  (cytosol)
   Genes: g.242786.CDS.1416 or g.242786.CDS.1416

3. ITP oxaloacetate carboxy lyase adding ITP phosphoenolpyruvate forming, irreversible
   ITP(3-) + Oxaloacetate -> CO2 + IDP(3-) + Phosphoenolpyruvate  (cytosol)
   Genes: g.242786.CDS.2307

4. phosphoenolpyruvate carboxykinase
   ATP + Oxaloacetate <-> ADP + CO2 + Phosphoenolpyruvate  (cytosol)
   Genes: g.242786.CDS.1368

5. succinate dehyrdogenase
   FADH2 + Ubiquinone-8 <-> FAD + Ubiquinol-8  (cytosol)
   Genes: ((g.242786.CDS.2235 or g.242786.CDS.418) and (g.242786.CDS.2354 or g.242786.CDS.0)) or g.242786.CDS.531

6. fumarate reductase
   Fumarate + Menaquinol 8 -> Menaquinone 8 + Succinate  (cytosol)
   Genes: (g.242786.CDS.418 or g.242786.CDS.2235) or (g.242786.CDS.531 and unknown genes or ((g.242786.CDS.0 or g.242786.CDS.2354) and (g.242786.CDS.418 or g.242786.CDS.2235))

7. succinate dehydrogenase, EC 1.3.5.1
   FAD + Succinate <-> FADH2 + Fumarate  (cytosol)
   Genes: (g.242786.CDS.2354 or g.242786.CDS.0) and g.242786.CDS.531 and (g.242786.CDS.2235 or g.242786.CDS.418)

8. fumarate reductase, EC 1.3.99.1
   2-Demethylmenaquinol 8 + Fumarate -> 2-Demethylmenaquinone 8 + Succinate  (cytosol)
   Genes: (g.242786.CDS.418 or g.242786.CDS.2235) or unknown genes and g.242786.CDS.531 and unknown genes or ((g.242786.CDS.418 or g.242786.CDS.2235) and (g.242786.CDS.0 or g.242786.CDS.2354))

9. succinate dehydrogenase (irreversible)
   Ubiquinone-8 + Succinate -> Fumarate + Ubiquinol-8  (cytosol)
   Genes: (g.242786.CDS.2235 or g.242786.CDS.418) or unknown genes and g.242786.CDS.531) or ((g.242786.CDS.2354 or g.242786.CDS.0) and (g.242786.CDS.2235 or g.242786.CDS.418))

10. fumarate reductase
   Fumarate + Ubiquinol-8 -> Ubiquinone-8 + Succinate  (cytosol)

11. succinyl-CoA synthetase (ADP-forming), EC 6.2.1.5
   ATP + CoA + Succinate <-> ADP + phosphate + Succinyl-CoA  (cytosol)
   Genes: g.242786.CDS.892 and g.242786.CDS.319

12. 2-oxoglutarate synthase (rev)
   CO2 + Reduced ferredoxin + Succinyl-CoA <-> 2-Oxoglutarate + CoA + Oxidized ferredoxin + H+  (cytosol)
   Genes: g.242786.CDS.597 or g.242786.CDS.111 or g.242786.CDS.164 or g.242786.CDS.869

13. Fumarase, EC 4.2.1.2
   Fumarate + H2O <-> (S)-malate(2-)  (cytosol)
   Genes: g.242786.CDS.539 or g.242786.CDS.606

Genes: g.242786.CDS.418, g.242786.CDS.2235, g.242786.CDS.531, g.242786.CDS.0, g.242786.CDS.2354, g.242786.CDS.539, g.242786.CDS.606, g.242786.CDS.1416, g.242786.CDS.2307, g.242786.CDS.1086, g.242786.CDS.597, g.242786.CDS.111, g.242786.CDS.164, g.242786.CDS.869, g.242786.CDS.1368, g.242786.CDS.892, g.242786.CDS.319